# Metabolic pathways - Borrelia lusitaniae (part 2 of 2)
KEGG pathway blus01100
Organism: Borrelia lusitaniae (Prokaryotes > Bacteria > Spirochaetota > Borreliella)
The steps and any description are KEGG's general ones. This genome's genes are matched to them by orthology.

Further reactions:
- D-Alanine <=> D-Alanyl-D-alanine. ATP + 2 D-Alanine <=> ADP + Orthophosphate + D-Alanyl-D-alanine (R01150, EC 6.3.2.4). Catalysed by D-alanine-D-alanine ligase: QIA24_01675.
- Phosphoenolpyruvate <=> Pyruvate. Nucleoside triphosphate + Pyruvate <=> NDP + Phosphoenolpyruvate (R02320, EC 2.7.1.40). Catalysed by pyruvate kinase: pyk.
- Glycerone phosphate <=> Methylglyoxal. Glycerone phosphate <=> Methylglyoxal + Orthophosphate (R01016, EC 4.2.3.3). Catalysed by methylglyoxal synthase: mgsA (QIA24_02485).
- D-Fructose 6-phosphate <=> D-Fructose 1,6-bisphosphate. Diphosphate + D-Fructose 6-phosphate <=> Orthophosphate + D-Fructose 1,6-bisphosphate (R00764, EC 2.7.1.90). Catalysed by diphosphate-dependent phosphofructokinase: QIA24_00805.
- GTP <=> Guanosine 3'-diphosphate 5'-triphosphate. ATP + GTP <=> AMP + Guanosine 3'-diphosphate 5'-triphosphate (R00429, EC 2.7.6.5). Catalysed by GTP diphosphokinase / guanosine-3',5'-bis(diphosphate) 3'-diphosphatase: spoT (QIA24_01665).
- Guanosine 3',5'-bis(diphosphate) <=> GDP. Guanosine 3',5'-bis(diphosphate) + H2O <=> GDP + Diphosphate (R00336, EC 3.1.7.2). Catalysed by GTP diphosphokinase / guanosine-3',5'-bis(diphosphate) 3'-diphosphatase: spoT.
- GDP <=> GTP. GTP + Pyruvate <=> GDP + Phosphoenolpyruvate (R00430, EC 2.7.1.40). Catalysed by pyruvate kinase: pyk.
- GTP <=> 3',5'-Cyclic GMP. GTP <=> 3',5'-Cyclic GMP + Diphosphate (R00434, EC 4.6.1.1). Catalysed by adenylate cyclase, class 2: cyaB (QIA24_04350).
- dGTP <=> dGMP. dGTP + H2O <=> dGMP + Diphosphate (R01855, EC 3.6.1.-). Catalysed by XTP/dITP diphosphohydrolase: rdgB (QIA24_01925).
- Tetrahydrofolate <=> 10-Formyltetrahydrofolate. L-Methionyl-tRNA + 10-Formyltetrahydrofolate <=> Tetrahydrofolate + N-Formylmethionyl-tRNA (R03940, EC 2.1.2.9). Catalysed by methionyl-tRNA formyltransferase: fmt (QIA24_01020).
- Adenosine <=> Adenine. Adenosine + Orthophosphate <=> Adenine + alpha-D-Ribose 1-phosphate (R01561, EC 2.4.2.1). Catalysed by purine-nucleoside/S-methyl-5'-thioadenosine phosphorylase / adenosine deaminase: pgeF.
- AMP <=> Adenine. AMP + Diphosphate <=> Adenine + 5-Phospho-alpha-D-ribose 1-diphosphate (R00190, EC 2.4.2.7). Catalysed by adenine phosphoribosyltransferase: QIA24_04630.
- ATP <=> 3',5'-Cyclic AMP. ATP <=> 3',5'-Cyclic AMP + Diphosphate (R00089, EC 4.6.1.1). Catalysed by adenylate cyclase, class 2: cyaB.
- dATP <=> dADP. dATP + Pyruvate <=> dADP + Phosphoenolpyruvate (R01138, EC 2.7.1.40). Catalysed by pyruvate kinase: pyk.
- dADP <=> dAMP. ATP + dAMP <=> ADP + dADP (R01547, EC 2.7.4.3). Catalysed by adenylate kinase: QIA24_02750.
- 1-(5'-Phosphoribosyl)-5-amino-4-imidazolecarboxamide <=> 5-Amino-4-imidazolecarboxyamide. 1-(5'-Phosphoribosyl)-5-amino-4-imidazolecarboxamide + Diphosphate <=> 5-Amino-4-imidazolecarboxyamide + 5-Phospho-alpha-D-ribose 1-diphosphate (R04378, EC 2.4.2.7). Catalysed by adenine phosphoribosyltransferase: QIA24_04630.
- Dimethylallyl diphosphate <=> tRNA containing 6-isopentenyladenosine. Dimethylallyl diphosphate + tRNA adenine <=> Diphosphate + tRNA containing 6-isopentenyladenosine (R01122, EC 2.5.1.75). Catalysed by tRNA dimethylallyltransferase: miaA (QIA24_04855).
- D-Fructose 1-phosphate <=> Glycerone phosphate. D-Fructose 1-phosphate <=> Glycerone phosphate + D-Glyceraldehyde (R02568, EC 4.1.2.13). Catalysed by fructose-bisphosphate aldolase, class II: fbaA.
- D-Fructose 1-phosphate <=> D-Fructose 1,6-bisphosphate. ATP + D-Fructose 1-phosphate <=> ADP + D-Fructose 1,6-bisphosphate (R13203, EC 2.7.1.56). Catalysed by 1-phosphofructokinase: pfkB (QIA24_03875).
- D-Fructose <=> D-Fructose 1-phosphate. Protein N(pi)-phospho-L-histidine + D-Fructose <=> Protein histidine + D-Fructose 1-phosphate (R03232, EC 2.7.1.202). Catalysed by fructose PTS system EIIBC or EIIC component: QIA24_02710, QIA24_03870.
- alpha-D-Glucose 6-phosphate <=> alpha-D-Glucose. Protein N(pi)-phospho-L-histidine + D-Glucose <=> Protein histidine + alpha-D-Glucose 6-phosphate (R02738, EC 2.7.1.199). Catalysed by sugar PTS system EIIA component: crr (QIA24_03485); maltose/glucose PTS system EIICB component: QIA24_00270, QIA24_01275, QIA24_03955.
- Cytidine <=> Uridine. Cytidine + H2O <=> Uridine + Ammonia (R01878, EC 3.5.4.5). Catalysed by cytidine deaminase: cdd (QIA24_03805).
- CMP <=> Cytidine. ATP + Cytidine <=> ADP + CMP (R00513, EC 2.7.1.48). Catalysed by uridine kinase: udk (QIA24_00780).
- CMP <=> Cytidine. UTP + Cytidine <=> UDP + CMP (R00516). Catalysed by uridine kinase: udk.
- CMP <=> Cytidine. GTP + Cytidine <=> GDP + CMP (R00517, EC 2.7.1.48). Catalysed by uridine kinase: udk.
- CMP <=> Cytidine. dATP + Cytidine <=> dADP + CMP (R01548). Catalysed by uridine kinase: udk.
- CMP <=> Cytidine. dGTP + Cytidine <=> dGDP + CMP (R02091). Catalysed by uridine kinase: udk.
- CMP <=> Cytidine. dCTP + Cytidine <=> dCDP + CMP (R02371). Catalysed by uridine kinase: udk.
- CMP <=> Cytidine. dUTP + Cytidine <=> dUDP + CMP (R02372). Catalysed by uridine kinase: udk.
- CDP <=> CMP. ATP + CMP <=> ADP + CDP (R00512, EC 2.7.4.25). Catalysed by CMP/dCMP kinase: cmk (QIA24_01335), cmk (QIA24_04845).
- dUDP <=> dUMP. ATP + dUMP <=> ADP + dUDP (R02098, EC 2.7.4.9). Catalysed by dTMP kinase: tmk.
- L-Serine <=> 5,10-Methylenetetrahydromethanopterin. L-Serine + 5,6,7,8-Tetrahydromethanopterin <=> 5,10-Methylenetetrahydromethanopterin + Glycine + H2O (R09099, EC 2.1.2.1). Catalysed by glycine hydroxymethyltransferase: glyA.
- Chitobiose <=> N-Acetyl-D-glucosamine. Chitobiose + H2O <=> 2 N-Acetyl-D-glucosamine (R00022, EC 3.2.1.52). Catalysed by beta-N-acetylhexosaminidase: QIA24_00715, QIA24_03815.
- UMP <=> Uridine. UTP + Uridine <=> UDP + UMP (R00967). Catalysed by uridine kinase: udk.
- UMP <=> Uridine. GTP + Uridine <=> GDP + UMP (R00968, EC 2.7.1.48). Catalysed by uridine kinase: udk.
- UMP <=> Uridine. ITP + Uridine <=> IDP + UMP (R00970). Catalysed by uridine kinase: udk.
- UMP <=> Uridine. dGTP + Uridine <=> dGDP + UMP (R01880). Catalysed by uridine kinase: udk.
- UMP <=> Uridine. dTTP + Uridine <=> dTDP + UMP (R02097). Catalysed by uridine kinase: udk.
- UMP <=> Uridine. dCTP + Uridine <=> dCDP + UMP (R02327). Catalysed by uridine kinase: udk.
- UMP <=> Uridine. dUTP + Uridine <=> dUDP + UMP (R02332). Catalysed by uridine kinase: udk.
- Thiamin diphosphate <=> Thiamin monophosphate. Thiamin diphosphate + H2O <=> Thiamin monophosphate + Orthophosphate (R00615, EC 3.6.1.-). Catalysed by ribosome biogenesis GTPase / thiamine phosphate phosphatase: rsgA.
- Thiamin diphosphate <=> Thiamin triphosphate. Thiamin diphosphate + ADP <=> Thiamin triphosphate + AMP (R11319, EC 2.7.4.3). Catalysed by adenylate kinase: QIA24_02750.
- meso-2,6-Diaminoheptanedioate <=> UDP-N-acetylmuramoyl-L-alanyl-gamma-D-glutamyl-meso-2,6-diaminopimelate. ATP + UDP-N-acetylmuramoyl-L-alanyl-D-glutamate + meso-2,6-Diaminoheptanedioate <=> ADP + Orthophosphate + UDP-N-acetylmuramoyl-L-alanyl-gamma-D-glutamyl-meso-2,6-diaminopimelate (R02788, EC 6.3.2.13). Catalysed by UDP-N-acetylmuramoyl-L-alanyl-D-glutamate--2,6-diaminopimelate ligase: QIA24_01680.
- UDP-N-acetylmuramoyl-L-alanyl-gamma-D-glutamyl-meso-2,6-diaminopimelate <=> UDP-N-acetylmuramoyl-L-alanyl-D-glutamyl-6-carboxy-L-lysyl-D-alanyl-D-alanine. ATP + UDP-N-acetylmuramoyl-L-alanyl-gamma-D-glutamyl-meso-2,6-diaminopimelate + D-Alanyl-D-alanine <=> ADP + Orthophosphate + UDP-N-acetylmuramoyl-L-alanyl-D-glutamyl-6-carboxy-L-lysyl-D-alanyl-D-alanine (R04617, EC 6.3.2.10). Catalysed by UDP-N-acetylmuramoyl-tripeptide--D-alanyl-D-alanine ligase: murF (QIA24_02215).
- UDP-N-acetylmuramoyl-L-alanyl-D-glutamyl-6-carboxy-L-lysyl-D-alanyl-D-alanine <=> Undecaprenyl-diphospho-N-acetylmuramoyl-L-alanyl-D-glutamyl-meso-2,6-diaminopimeloyl-D-alanyl-D-alanine. UDP-N-acetylmuramoyl-L-alanyl-D-glutamyl-6-carboxy-L-lysyl-D-alanyl-D-alanine + di-trans,poly-cis-Undecaprenyl phosphate <=> UMP + Undecaprenyl-diphospho-N-acetylmuramoyl-L-alanyl-D-glutamyl-meso-2,6-diaminopimeloyl-D-alanyl-D-alanine (R05630, EC 2.7.8.13). Catalysed by phospho-N-acetylmuramoyl-pentapeptide-transferase: mraY (QIA24_02210).
- Undecaprenyl-diphospho-N-acetylmuramoyl-L-alanyl-D-glutamyl-meso-2,6-diaminopimeloyl-D-alanyl-D-alanine <=> Undecaprenyl-diphospho-N-acetylmuramoyl-(N-acetylglucosamine)-L-alanyl-D-glutamyl-meso-2,6-diaminopimeloyl-D-alanyl-D-alanine. Undecaprenyl-diphospho-N-acetylmuramoyl-L-alanyl-D-glutamyl-meso-2,6-diaminopimeloyl-D-alanyl-D-alanine + UDP-N-acetyl-alpha-D-glucosamine <=> Undecaprenyl-diphospho-N-acetylmuramoyl-(N-acetylglucosamine)-L-alanyl-D-glutamyl-meso-2,6-diaminopimeloyl-D-alanyl-D-alanine + UDP (R05032, EC 2.4.1.227). Catalysed by UDP-N-acetylglucosamine--N-acetylmuramyl-(pentapeptide) pyrophosphoryl-undecaprenol N-acetylglucosamine transferase: murG (QIA24_04575).
- Nicotinate D-ribonucleotide <=> Nicotinate. Nicotinate D-ribonucleotide + Diphosphate + ADP + Orthophosphate <=> Nicotinate + 5-Phospho-alpha-D-ribose 1-diphosphate + ATP + H2O + H+ (R01724, EC 6.3.4.21). Catalysed by nicotinate phosphoribosyltransferase: QIA24_03905.
- NAD+ <=> NADP+. ATP + NAD+ <=> ADP + NADP+ (R00104, EC 2.7.1.23). Catalysed by NAD+ kinase: QIA24_02245.
- dGDP <=> dGTP. dGTP + Pyruvate <=> dGDP + Phosphoenolpyruvate (R01858, EC 2.7.1.40). Catalysed by pyruvate kinase: pyk.
- dCDP <=> dCMP. ATP + dCMP <=> ADP + dCDP (R01665, EC 2.7.4.25). Catalysed by CMP/dCMP kinase: cmk.
- L-Alanine <=> D-Alanine (R00401, EC 5.1.1.1). Catalysed by alanine racemase: alr (QIA24_01480).
- L-Citrulline <=> L-Arginine. L-Arginine + H2O <=> L-Citrulline + Ammonia (R00552, EC 3.5.3.6). Catalysed by arginine deiminase: arcA (QIA24_04955).
- Pyridoxamine phosphate <=> Pyridoxamine. ATP + Pyridoxamine <=> ADP + Pyridoxamine phosphate (R02493, EC 2.7.1.35). Catalysed by pyridoxine kinase: QIA24_04580.
- Thymidine <=> dTMP. ATP + Thymidine <=> ADP + dTMP (R01567, EC 2.7.1.21). Catalysed by thymidine kinase: QIA24_04705.
- Maltose <=> D-Glucose. Amylose + n D-Glucose <=> n Maltose (R05196, EC 2.4.1.25). Catalysed by 4-alpha-glucanotransferase: malQ.
- Propanoate <=> Propanoyl phosphate. ATP + Propanoate <=> ADP + Propanoyl phosphate (R01353, EC 2.7.2.1). Catalysed by acetate kinase: QIA24_03830.
- D-Tagatose 6-phosphate <=> D-Tagatose 1,6-bisphosphate. D-Tagatose 6-phosphate + ATP <=> D-Tagatose 1,6-bisphosphate + ADP (R03236, EC 2.7.1.11). Catalysed by 6-phosphofructokinase 1: QIA24_04370.
- D-Tagatose 6-phosphate <=> D-Tagatose 1,6-bisphosphate. CTP + D-Tagatose 6-phosphate <=> CDP + D-Tagatose 1,6-bisphosphate (R03237, EC 2.7.1.11). Catalysed by 6-phosphofructokinase 1: QIA24_04370.
- D-Tagatose 6-phosphate <=> D-Tagatose 1,6-bisphosphate. UTP + D-Tagatose 6-phosphate <=> UDP + D-Tagatose 1,6-bisphosphate (R03238, EC 2.7.1.11). Catalysed by 6-phosphofructokinase 1: QIA24_04370.
- D-Tagatose 6-phosphate <=> D-Tagatose 1,6-bisphosphate. ITP + D-Tagatose 6-phosphate <=> IDP + D-Tagatose 1,6-bisphosphate (R03239, EC 2.7.1.11). Catalysed by 6-phosphofructokinase 1: QIA24_04370.
- 3'-Phosphoadenylyl sulfate <=> Adenylyl sulfate. 3'-Phosphoadenylyl sulfate + H2O <=> Adenylyl sulfate + Orthophosphate (R00508, EC 3.1.3.7). Catalysed by bifunctional oligoribonuclease and PAP phosphatase NrnA: QIA24_03810.
- sn-Glycerol 3-phosphate <=> Glycerone phosphate. sn-Glycerol 3-phosphate + NAD+ <=> Glycerone phosphate + NADH + H+ (R00842, EC 1.1.1.94). Catalysed by glycerol-3-phosphate dehydrogenase (NAD(P)+): QIA24_02505.
- sn-Glycerol 3-phosphate <=> Glycerone phosphate. sn-Glycerol 3-phosphate + NADP+ <=> Glycerone phosphate + NADPH + H+ (R00844, EC 1.1.1.94). Catalysed by glycerol-3-phosphate dehydrogenase (NAD(P)+): QIA24_02505.
- sn-Glycerol 3-phosphate <=> Glycerol. ATP + Glycerol <=> ADP + sn-Glycerol 3-phosphate (R00847, EC 2.7.1.30). Catalysed by glycerol kinase: glpK (QIA24_01900).
- sn-Glycerol 3-phosphate <=> Glycerone phosphate. sn-Glycerol 3-phosphate + FAD <=> Glycerone phosphate + FADH2 (R00848, EC 1.1.5.3). Catalysed by glycerol-3-phosphate dehydrogenase: QIA24_01905.
- 1,2-Diacyl-sn-glycerol <=> 1,2-Diacyl-3-alpha-D-glucosyl-sn-glycerol. UDP-glucose + 1,2-Diacyl-sn-glycerol <=> UDP + 1,2-Diacyl-3-alpha-D-glucosyl-sn-glycerol (R10850, EC 2.4.1.337). Catalysed by 1,2-diacylglycerol 3-alpha-glucosyltransferase: QIA24_02955.
- N-Acetyl-D-glucosamine 6-phosphate <=> D-Glucosamine 6-phosphate. N-Acetyl-D-glucosamine 6-phosphate + H2O <=> D-Glucosamine 6-phosphate + Acetate (R02059, EC 3.5.1.25). Catalysed by N-acetylglucosamine-6-phosphate deacetylase: nagA (QIA24_01435).
- N-Acetyl-D-glucosamine 6-phosphate <=> N-Acetyl-D-mannosamine 6-phosphate (R02087, EC 5.1.3.9). Catalysed by N-acylglucosamine-6-phosphate 2-epimerase: QIA24_03950.
- CDP-diacylglycerol <=> Phosphatidylglycerophosphate. CDP-diacylglycerol + sn-Glycerol 3-phosphate <=> CMP + Phosphatidylglycerophosphate (R01801, EC 2.7.8.5). Catalysed by CDP-diacylglycerol---glycerol-3-phosphate 3-phosphatidyltransferase: pgsA (QIA24_04340).
- D-Glucose 6-phosphate <=> D-Fructose 6-phosphate (R00771, EC 5.3.1.9). Catalysed by glucose-6-phosphate isomerase: QIA24_04385.
- Cys-Gly <=> Glycine + L-Cysteine. Cys-Gly + H2O <=> L-Cysteine + Glycine (R00899, EC 3.4.13.-). Catalysed by dipeptidase D: pepD (QIA24_03735).
- R-S-Cysteinylglycine <=> S-Substituted L-cysteine. R-S-Cysteinylglycine + H2O <=> S-Substituted L-cysteine + Glycine (R04951, EC 3.4.13.-). Catalysed by dipeptidase D: pepD.
- ITP <=> IMP. ITP + H2O <=> IMP + Diphosphate (R00720, EC 3.6.1.66). Catalysed by XTP/dITP diphosphohydrolase: rdgB.
- ITP <=> IDP. ATP + IDP <=> ADP + ITP (R00722, EC 2.7.4.6). Catalysed by nucleoside-diphosphate kinase: QIA24_03025.
- Nicotinamide D-ribonucleotide <=> NAD+. ATP + Nicotinamide D-ribonucleotide <=> Diphosphate + NAD+ (R00137, EC 2.7.7.18). Catalysed by nicotinate-nucleotide adenylyltransferase: nadD.
- Deoxycytidine <=> Deoxyuridine. Deoxycytidine + H2O <=> Deoxyuridine + Ammonia (R02485, EC 3.5.4.5). Catalysed by cytidine deaminase: cdd.
- Deoxyuridine <=> dUMP. ATP + Deoxyuridine <=> ADP + dUMP (R02099, EC 2.7.1.21). Catalysed by thymidine kinase: QIA24_04705.
- beta-D-Fructose 6-phosphate <=> alpha-D-Glucose 6-phosphate. alpha-D-Glucose 6-phosphate <=> beta-D-Fructose 6-phosphate (R02740, EC 5.3.1.9). Catalysed by glucose-6-phosphate isomerase: QIA24_04385.
- UDP-N-acetylmuramoyl-L-alanine <=> UDP-N-acetylmuramoyl-L-alanyl-D-glutamate. ATP + UDP-N-acetylmuramoyl-L-alanine + D-Glutamate <=> ADP + Orthophosphate + UDP-N-acetylmuramoyl-L-alanyl-D-glutamate (R02783, EC 6.3.2.9). Catalysed by UDP-N-acetylmuramoylalanine--D-glutamate ligase: murD (QIA24_03620).
- UDP-N-acetylmuramoyl-L-alanyl-gamma-D-glutamyl-L-lysine <=> UDPMurNAc(oyl-L-Ala-D-gamma-Glu-L-Lys-D-Ala-D-Ala). ATP + UDP-N-acetylmuramoyl-L-alanyl-gamma-D-glutamyl-L-lysine + D-Alanyl-D-alanine <=> ADP + Orthophosphate + UDPMurNAc(oyl-L-Ala-D-gamma-Glu-L-Lys-D-Ala-D-Ala) (R04573, EC 6.3.2.10). Catalysed by UDP-N-acetylmuramoyl-tripeptide--D-alanyl-D-alanine ligase: murF.
- UDPMurNAc(oyl-L-Ala-D-gamma-Glu-L-Lys-D-Ala-D-Ala) <=> MurAc(oyl-L-Ala-D-gamma-Glu-L-Lys-D-Ala-D-Ala)-diphospho-undecaprenol. UDPMurNAc(oyl-L-Ala-D-gamma-Glu-L-Lys-D-Ala-D-Ala) + di-trans,poly-cis-Undecaprenyl phosphate <=> UMP + MurAc(oyl-L-Ala-D-gamma-Glu-L-Lys-D-Ala-D-Ala)-diphospho-undecaprenol (R05629, EC 2.7.8.13). Catalysed by phospho-N-acetylmuramoyl-pentapeptide-transferase: mraY.
- MurAc(oyl-L-Ala-D-gamma-Glu-L-Lys-D-Ala-D-Ala)-diphospho-undecaprenol <=> Undecaprenyl-diphospho-N-acetylmuramoyl-(N-acetylglucosamine)-L-alanyl-gamma-D-glutamyl-L-lysyl-D-alanyl-D-alanine. MurAc(oyl-L-Ala-D-gamma-Glu-L-Lys-D-Ala-D-Ala)-diphospho-undecaprenol + UDP-N-acetyl-alpha-D-glucosamine <=> Undecaprenyl-diphospho-N-acetylmuramoyl-(N-acetylglucosamine)-L-alanyl-gamma-D-glutamyl-L-lysyl-D-alanyl-D-alanine + UDP (R05662, EC 2.4.1.227). Catalysed by UDP-N-acetylglucosamine--N-acetylmuramyl-(pentapeptide) pyrophosphoryl-undecaprenol N-acetylglucosamine transferase: murG.
- XTP <=> Xanthosine 5'-phosphate. XTP + H2O <=> Xanthosine 5'-phosphate + Diphosphate (R02720, EC 3.6.1.66). Catalysed by XTP/dITP diphosphohydrolase: rdgB.
- 3-Mercaptolactate <=> Mercaptopyruvate. 3-Mercaptolactate + NAD+ <=> Mercaptopyruvate + NADH + H+ (R03104, EC 1.1.1.27). Catalysed by L-lactate dehydrogenase: QIA24_01130.
- UDP-N-acetylmuramoyl-L-alanine <=> UDP-N-acetylmuramate. ATP + UDP-N-acetylmuramate + L-Alanine <=> ADP + Orthophosphate + UDP-N-acetylmuramoyl-L-alanine (R03193, EC 6.3.2.8). Catalysed by UDP-N-acetylmuramate--alanine ligase: murC (QIA24_04835).
- 2',3'-Cyclic AMP <=> 3'-AMP. 2',3'-Cyclic AMP + H2O <=> 3'-AMP (R03537, EC 3.1.4.16). Catalysed by 2',3'-cyclic-nucleotide 2'-phosphodiesterase: QIA24_03230.
- 2',3'-Cyclic UMP <=> 3'-UMP. 2',3'-Cyclic UMP + H2O <=> 3'-UMP (R03538, EC 3.1.4.16). Catalysed by 2',3'-cyclic-nucleotide 2'-phosphodiesterase: QIA24_03230.
- L-Selenocysteine <=> L-Alanine + Hydrogen selenide. L-Selenocysteine + Reduced acceptor <=> Hydrogen selenide + L-Alanine + Acceptor (R03599, EC 4.4.1.16). Catalysed by cysteine desulfurase / selenocysteine lyase: QIA24_01115.
- Glutaminyl-tRNA <=> L-Glutamyl-tRNA(Gln). Glutaminyl-tRNA + L-Glutamate + Orthophosphate + ADP <=> L-Glutamyl-tRNA(Gln) + L-Glutamine + ATP + H2O (R03905, EC 6.3.5.7). Catalysed by aspartyl-tRNA(Asn)/glutamyl-tRNA(Gln) amidotransferase subunit A: gatA (QIA24_02385); aspartyl-tRNA(Asn)/glutamyl-tRNA(Gln) amidotransferase subunit B: gatB (QIA24_02380); aspartyl-tRNA(Asn)/glutamyl-tRNA(Gln) amidotransferase subunit C: gatC (QIA24_02390).
- 2',3'-Cyclic CMP <=> 3'-CMP. 2',3'-Cyclic CMP + H2O <=> 3'-CMP (R03929, EC 3.1.4.16). Catalysed by 2',3'-cyclic-nucleotide 2'-phosphodiesterase: QIA24_03230.
- L-Selenomethionine <=> Selenomethionyl-tRNA(Met). ATP + L-Selenomethionine + tRNA(Met) <=> AMP + Diphosphate + Selenomethionyl-tRNA(Met) (R04773, EC 6.1.1.10). Catalysed by methionyl-tRNA synthetase: metG (QIA24_03630).
- 2',3'-Cyclic GMP <=> Guanosine 3'-phosphate. 2',3'-Cyclic GMP + H2O <=> Guanosine 3'-phosphate (R05135, EC 3.1.4.16). Catalysed by 2',3'-cyclic-nucleotide 2'-phosphodiesterase: QIA24_03230.

Other genes on the map:
- QIA24_01165: V-type ATP synthase subunit A [K02117; EC 7.1.2.2, 7.2.2.1]
- QIA24_01160: V-type ATP synthase subunit B [K02118]
- QIA24_01155: V-type ATP synthase subunit D [K02120]
- QIA24_01175: V-type ATP synthase subunit E [K02121]
- QIA24_01150: V-type ATP synthase subunit I [K02123]
- QIA24_01145: V-type ATP synthase subunit K [K02124]
- nagB (QIA24_01440): glucosamine-6-phosphate deaminase [K02564; EC 3.5.99.6]
- QIA24_01375: penicillin-binding protein [K03587; EC 3.4.16.4]
- QIA24_04395: penicillin-binding protein 1A [K05366; EC 2.4.99.28, 3.4.16.4]
- mrdA (QIA24_04325): penicillin-binding protein 2 [K05515; EC 3.4.16.4]
- QIA24_03720: D-alanyl-D-alanine carboxypeptidase family protein [K07258; EC 3.4.16.4]
- QIA24_03605: D-alanyl-D-alanine carboxypeptidase family protein [K07260; EC 3.4.17.14]

Modules complete in this genome:
- Pyrimidine ribonucleotide biosynthesis, UMP => UDP/UTP,CDP/CTP (M00052)
- beta-Oxidation, acyl-CoA synthesis (M00086)
- Glycolysis, core module involving three-carbon compounds (M00002)
- PRPP biosynthesis, ribose-5P => PRPP (M00005)
- Pentose phosphate pathway, oxidative phase, glucose-6P => ribulose-5P (M00006)
- Phosphate acetyltransferase-acetate kinase pathway, acetyl-CoA => acetate (M00579)
